Cardiolipin Biosynthesis CL(12:0/i-13:0/21:0/i-21:0) (SMP0193282)

Organism: Homo sapiens
Category: Metabolite Pathway / Metabolic

Summary
Cardiolipin (CL) is an important component of the inner mitochondrial membrane where it constitutes about 20% of the total lipid composition. It is essential for the optimal function of numerous enzymes that are involved in mitochondrial energy metabolism (Wikipedia). Cardiolipin biosynthesis occurs mainly in the mitochondria, but there also exists an alternative synthesis route for CDP-diacylglycerol that takes place in the endoplasmic reticulum. This second route may supplement this pathway. All membrane-localized enzymes are coloured dark green in the image. First, dihydroxyacetone phosphate (or glycerone phosphate) from glycolysis is used by the cytosolic enzyme glycerol-3-phosphate dehydrogenase [NAD(+)] to synthesize sn-glycerol 3-phosphate. Second, the mitochondrial outer membrane enzyme glycerol-3-phosphate acyltransferase esterifies an acyl-group to the sn-1 position of sn-glycerol 3-phosphate to form 1-acyl-sn-glycerol 3-phosphate (lysophosphatidic acid or LPA). Third, the enzyme 1-acyl-sn-glycerol-3-phosphate acyltransferase converts LPA into phosphatidic acid (PA or 1,2-diacyl-sn-glycerol 3-phosphate) by esterifying an acyl-group to the sn-2 position of the glycerol backbone. PA is then transferred to the inner mitochondrial membrane to continue cardiolipin synthesis. Fourth, magnesium-dependent phosphatidate cytidylyltransferase catalyzes the conversion of PA into CDP-diacylglycerol. Fifth, CDP-diacylglycerol--glycerol-3-phosphate 3-phosphatidyltransferase synthesizes phosphatidylglycerophosphate (PGP). Sixth, phosphatidylglycerophosphatase and protein-tyrosine phosphatase dephosphorylates PGP to form phosphatidylglycerol (PG). Last, cardiolipin synthase catalyzes the synthesis of cardiolipin by transferring a phosphatidyl group from a second CDP-diacylglycerol to PG. It requires a divalent metal cation cofactor.

References
PMID 16678169, PMID 21173190, PMID 22409430, PMID 18238778, PMID 16460752, PMID 24549054, PMID 7772607, PMID 14702039, PMID 17974005